Valine, leucine and isoleucine degradation in an organism or community that the file does not name
Subsystem of SRR9206142.asm1 (Gibbons-Lab/2021_microbiome_course_data), a genome-scale metabolic model of an organism or community that the file does not name. It holds 8 reactions and 10 genes.
The model file names no subsystems; reactions are grouped by the subsystem or pathway that their identifiers have in BiGG, VMH, KEGG or MetaCyc, so a group may be only a fragment of its pathway.

- Trans-2-Methylbut-2-enoyl-CoA + H2O -> (S)-3-Hydroxy-2-methylbutyryl-CoA in the cytosol. 2 Methylprop 2 enoyl CoA  2 Methylbut 2 enoyl CoA (EC 4.2.1.17), encoded by k141_889_80.
- (S)-3-Hydroxy-2-methylbutyryl-CoA + Nicotinamide adenine dinucleotide <-> 2-Methyl-3-acetoacetyl-CoA + H+ + Nicotinamide adenine dinucleotide - reduced in the cytosol. 3 hydroxyacyl CoA dehydrogenase  2 Methylacetoacetyl CoA (EC 1.1.1.178, 1.1.1.35), encoded by k141_2407_110.
- 2-Methyl-3-acetoacetyl-CoA + Coenzyme A -> Acetyl-CoA + Propanoyl-CoA in the cytosol. 2-Methylacetyl-CoA thiolase (EC 2.3.1.16, 2.3.1.9), no gene assigned.
- 3-Methylbut-2-enoyl-CoA + ATP + Bicarbonate -> 3-Methylglutaconyl-CoA + ADP + H+ + Phosphate in the cytosol. Methylcrotonoyl-CoA carboxylase (EC 6.4.1.4), encoded by (k141_1559_101 and k141_1964_17) or (k141_1964_17 and k141_1966_1).
- 3-Methylglutaconyl-CoA + H2O <-> Hydroxymethylglutaryl CoA in the cytosol. Methylglutaconyl-CoA hydratase (EC 4.2.1.18), no gene assigned.
- 4-Methyl-2-oxopentanoate + Coenzyme A + Nicotinamide adenine dinucleotide <-> CO2 + Isovaleryl-CoA + Nicotinamide adenine dinucleotide - reduced in the cytosol. 2-oxoisovalerate dehydrogenase (acylating; 4-methyl-2-oxopentaoate) (EC 1.2.1.25), encoded by (k141_1839_27 and k141_1839_28) or (k141_1839_27 and k141_2040_86) or (k141_1839_27 and k141_2347_75) or (k141_1839_27 and k141_1839_28 and k141_2347_75) or (k141_1839_27 and k141_1839_28 and k141_2365_27).
- 3-Methyl-2-oxobutanoate + Coenzyme A + Nicotinamide adenine dinucleotide -> CO2 + Isobutyryl-CoA + Nicotinamide adenine dinucleotide - reduced in the cytosol. 2-oxoisovalerate dehydrogenase (acylating; 3-methyl-2-oxobutanoate) (EC 1.2.1.25), encoded by (k141_1839_27 and k141_1839_28) or (k141_1839_27 and k141_2040_86) or (k141_1839_27 and k141_2347_75) or (k141_1839_27 and k141_1839_28 and k141_2347_75) or (k141_1839_27 and k141_1839_28 and k141_2365_27).
- (S)-3-Methyl-2-oxopentanoate + Coenzyme A + Nicotinamide adenine dinucleotide -> 2-Methylbutanoyl-CoA + CO2 + Nicotinamide adenine dinucleotide - reduced in the cytosol. 2-oxoisovalerate dehydrogenase (acylating; 3-methyl-2-oxopentanoate) (EC 1.2.1.25), encoded by (k141_1839_27 and k141_1839_28) or (k141_1839_27 and k141_2040_86) or (k141_1839_27 and k141_2347_75) or (k141_1839_27 and k141_1839_28 and k141_2347_75) or (k141_1839_27 and k141_1839_28 and k141_2365_27).